Transport, extracellular in Sarcina nov ERR1022371 (part 2 of 2)
Subsystem of AGORA2 Sarcina nov ERR1022371, a genome-scale metabolic model of Sarcina nov ERR1022371, version 2.01. It holds 146 reactions and 128 genes.

67. Glycyl-L-proline transport via ABC system (GLYPROabc)
   ATP [cytosol] + Glycylproline [extracellular space] + H2O [cytosol] => ADP [cytosol] + Glycylproline [cytosol] + H+ [cytosol] + phosphate [cytosol]
   Genes: ERR1022371.contigs.RAST.CDS.1888 or ERR1022371.contigs.RAST.CDS.1890 or ERR1022371.contigs.RAST.CDS.1889 or (ERR1022371.contigs.RAST.CDS.1859 or ERR1022371.contigs.RAST.CDS.650 or ERR1022371.contigs.RAST.CDS.653 or ERR1022371.contigs.RAST.CDS.622 or ERR1022371.contigs.RAST.CDS.1887)

68. Glycyl-L-tyrosine transport via ABC system (GLYTYRabc)
   ATP [cytosol] + Glycyl-L-tyrosine [extracellular space] + H2O [cytosol] => ADP [cytosol] + Glycyl-L-tyrosine [cytosol] + H+ [cytosol] + phosphate [cytosol]
   Genes: ERR1022371.contigs.RAST.CDS.1888 or ERR1022371.contigs.RAST.CDS.1890 or ERR1022371.contigs.RAST.CDS.1889 or (ERR1022371.contigs.RAST.CDS.622 or ERR1022371.contigs.RAST.CDS.1859 or ERR1022371.contigs.RAST.CDS.650 or ERR1022371.contigs.RAST.CDS.653 or ERR1022371.contigs.RAST.CDS.1887)

69. H2O Transport via Diffusion (H2Ot)
   H2O [extracellular space] <=> H2O [cytosol]

70. hydrogen transport (H2td)
   Hydrogen [cytosol] <=> Hydrogen [extracellular space]

71. Heme transport via ABC system (HEMEti), EC 3.6.3.41
   ATP [cytosol] + H2O [cytosol] + Protoheme [extracellular space] => ADP [cytosol] + H+ [cytosol] + Protoheme [cytosol] + phosphate [cytosol]

72. hexanesulfonate transport via ABC system (HEXSabc)
   ATP [cytosol] + H2O [cytosol] + hexanesulfonate [extracellular space] => ADP [cytosol] + H+ [cytosol] + hexanesulfonate [cytosol] + phosphate [cytosol]
   Genes: unknown genes and ERR1022371.contigs.RAST.CDS.7

73. Mercury (Hg+2) ABC transporter (HG2abc)
   ATP [cytosol] + H2O [cytosol] + Hg2+ [cytosol] => ADP [cytosol] + H+ [cytosol] + Hg2+ [extracellular space] + phosphate [cytosol]
   Genes: ERR1022371.contigs.RAST.CDS.1691 or ERR1022371.contigs.RAST.CDS.1405 or ERR1022371.contigs.RAST.CDS.3338

74. Hypoxanthine transport irreversible (HYXNti)
   Hypoxanthine [extracellular space] => Hypoxanthine [cytosol]
   Genes: ERR1022371.contigs.RAST.CDS.3571 or ERR1022371.contigs.RAST.CDS.3321

75. L-isoleucine reversible transport via proton symport (ILEt2r)
   H+ [extracellular space] + L-isoleucine [extracellular space] <=> H+ [cytosol] + L-isoleucine [cytosol]
   Genes: ERR1022371.contigs.RAST.CDS.1088

76. Inosine Transport in via Proton Symport, Reversible (INSt2)
   H+ [extracellular space] + Inosine [extracellular space] <=> H+ [cytosol] + Inosine [cytosol]
   Genes: ERR1022371.contigs.RAST.CDS.1111

77. isethionate transport via ABC system (ISETACabc)
   ATP [cytosol] + H2O [cytosol] + Isethionic acid [extracellular space] => ADP [cytosol] + H+ [cytosol] + Isethionic acid [cytosol] + phosphate [cytosol]
   Genes: unknown genes and ERR1022371.contigs.RAST.CDS.7

78. L-cysteate transport via ABC system (LCYSTabc)
   L-cysteate(1-) [extracellular space] + ATP [cytosol] + H2O [cytosol] => L-cysteate(1-) [cytosol] + ADP [cytosol] + H+ [cytosol] + phosphate [cytosol]
   Genes: unknown gene and ERR1022371.contigs.RAST.CDS.7 and unknown gene

79. L-leucine reversible transport via proton symport (LEUt2r)
   H+ [extracellular space] + L-leucine [extracellular space] <=> H+ [cytosol] + L-leucine [cytosol]
   Genes: ERR1022371.contigs.RAST.CDS.1088

80. L-lysine transport via ABC system (LYSabc), EC 3.6.3.21
   ATP [cytosol] + H2O [cytosol] + L-lysine [extracellular space] => ADP [cytosol] + H+ [cytosol] + L-lysine [cytosol] + phosphate [cytosol]
   Genes: ERR1022371.contigs.RAST.CDS.1651

81. maltohexaose transport via ABC system (MALTHXabc)
   ATP [cytosol] + H2O [cytosol] + Maltohexaose [extracellular space] => ADP [cytosol] + H+ [cytosol] + Maltohexaose [cytosol] + phosphate [cytosol]
   Genes: ERR1022371.contigs.RAST.CDS.1053 or (ERR1022371.contigs.RAST.CDS.2421 or ERR1022371.contigs.RAST.CDS.1054) or ERR1022371.contigs.RAST.CDS.1055 or ERR1022371.contigs.RAST.CDS.1051

82. Maltotriose transport via ABC system (MALTTRabc), EC 3.6.3
   ATP [cytosol] + H2O [cytosol] + maltotriose [extracellular space] => ADP [cytosol] + H+ [cytosol] + maltotriose [cytosol] + phosphate [cytosol]
   Genes: ERR1022371.contigs.RAST.CDS.1051 and ERR1022371.contigs.RAST.CDS.1055 and ERR1022371.contigs.RAST.CDS.1053 and (ERR1022371.contigs.RAST.CDS.1054 or ERR1022371.contigs.RAST.CDS.2421)

83. maltose transport via ABC system (MALTabc), EC 3.6.3.19
   ATP [cytosol] + H2O [cytosol] + Maltose [extracellular space] => ADP [cytosol] + H+ [cytosol] + Maltose [cytosol] + phosphate [cytosol]
   Genes: ERR1022371.contigs.RAST.CDS.1055 or ((ERR1022371.contigs.RAST.CDS.2562 or ERR1022371.contigs.RAST.CDS.2713 or ERR1022371.contigs.RAST.CDS.3140) and (ERR1022371.contigs.RAST.CDS.533 or ERR1022371.contigs.RAST.CDS.3141) and (ERR1022371.contigs.RAST.CDS.3139 or ERR1022371.contigs.RAST.CDS.2712 or ERR1022371.contigs.RAST.CDS.2561)) or ERR1022371.contigs.RAST.CDS.3048 or ((ERR1022371.contigs.RAST.CDS.2421 or ERR1022371.contigs.RAST.CDS.1054) and ERR1022371.contigs.RAST.CDS.1053 and ERR1022371.contigs.RAST.CDS.1051)

84. maltose transport via PEP:Pyr PTS (MALTpts)
   Maltose [extracellular space] + Phosphoenolpyruvate [cytosol] => Maltose 6-phosphate [cytosol] + Pyruvate [cytosol]
   Genes: ERR1022371.contigs.RAST.CDS.836 and ERR1022371.contigs.RAST.CDS.836 and unknown gene and ERR1022371.contigs.RAST.CDS.537

85. mannotriose transport via ABC transporter (MANTRabc)
   ATP [cytosol] + H2O [cytosol] + mannotriose (beta-1,4) [extracellular space] => ADP [cytosol] + H+ [cytosol] + mannotriose (beta-1,4) [cytosol] + phosphate [cytosol]

86. D-mannose transport via PEP:Pyr PTS (MANpts)
   D-Mannose [extracellular space] + Phosphoenolpyruvate [cytosol] => D-Mannose 6-phosphate [cytosol] + Pyruvate [cytosol]
   Genes: unknown genes and ERR1022371.contigs.RAST.CDS.537

87. Melibiose transport in via symport, reversible (MELIBt2r)
   H+ [extracellular space] + Melibiose [extracellular space] <=> H+ [cytosol] + Melibiose [cytosol]
   Genes: ERR1022371.contigs.RAST.CDS.183 or ERR1022371.contigs.RAST.CDS.3486 or ERR1022371.contigs.RAST.CDS.3143 or ERR1022371.contigs.RAST.CDS.2133

88. L-methionyl-L-alanine transport via ABC system (METALAabc)
   ATP [cytosol] + H2O [cytosol] + L-methionyl-L-alanine [extracellular space] => ADP [cytosol] + H+ [cytosol] + L-methionyl-L-alanine [cytosol] + phosphate [cytosol]
   Genes: ERR1022371.contigs.RAST.CDS.1888 or ERR1022371.contigs.RAST.CDS.1890 or ERR1022371.contigs.RAST.CDS.1889 or (ERR1022371.contigs.RAST.CDS.650 or ERR1022371.contigs.RAST.CDS.1859 or ERR1022371.contigs.RAST.CDS.653 or ERR1022371.contigs.RAST.CDS.622 or ERR1022371.contigs.RAST.CDS.1887)

89. D-methionine transport via ABC system (METDabc)
   ATP [cytosol] + H2O [cytosol] + D-Methionine [extracellular space] => ADP [cytosol] + H+ [cytosol] + D-Methionine [cytosol] + phosphate [cytosol]
   Genes: ERR1022371.contigs.RAST.CDS.1743 and unknown gene and ERR1022371.contigs.RAST.CDS.1744

90. L-methionine S-oxide transport via ABC system (METSOX1abc)
   ATP [cytosol] + H2O [cytosol] + L-Methionine Sulfoxide [extracellular space] => ADP [cytosol] + H+ [cytosol] + L-Methionine Sulfoxide [cytosol] + phosphate [cytosol]
   Genes: ERR1022371.contigs.RAST.CDS.1743 and unknown gene and ERR1022371.contigs.RAST.CDS.1744

91. L-methionine R-oxide transport via ABC system (METSOX2abc)
   ATP [cytosol] + H2O [cytosol] + L-methionine-R-sulfoxide [extracellular space] => ADP [cytosol] + H+ [cytosol] + L-methionine-R-sulfoxide [cytosol] + phosphate [cytosol]
   Genes: ERR1022371.contigs.RAST.CDS.1744 and ERR1022371.contigs.RAST.CDS.1743 and unknown gene

92. L-methionine transport via ABC system (METabc)
   ATP [cytosol] + H2O [cytosol] + L-methionine [extracellular space] => ADP [cytosol] + H+ [cytosol] + L-methionine [cytosol] + phosphate [cytosol]
   Genes: ERR1022371.contigs.RAST.CDS.1744 and ERR1022371.contigs.RAST.CDS.1743 and unknown gene

93. Menaquinone secretion (menaquinone 7) (MK7te)
   Menaquinone 7 [extracellular space] => Menaquinone 7 [cytosol]

94. mannitol transport via PEP:Pyr PTS (MNLpts)
   D-Mannitol [extracellular space] + Phosphoenolpyruvate [cytosol] => D-Mannitol 1-phosphate [cytosol] + Pyruvate [cytosol]
   Genes: ERR1022371.contigs.RAST.CDS.537 and (ERR1022371.contigs.RAST.CDS.3464 or ERR1022371.contigs.RAST.CDS.3461) and unknown gene and (ERR1022371.contigs.RAST.CDS.3460 or ERR1022371.contigs.RAST.CDS.3461 or ERR1022371.contigs.RAST.CDS.3464) and unknown gene

95. manganese transport in via proton symport (MNt2)
   H+ [extracellular space] + Mn2+ [extracellular space] => H+ [cytosol] + Mn2+ [cytosol]

96. molybdate transport via ABC system (MOBDabc), EC 3.6.3.29
   ATP [cytosol] + H2O [cytosol] + Molybdate [extracellular space] => ADP [cytosol] + H+ [cytosol] + Molybdate [cytosol] + phosphate [cytosol]
   Genes: ERR1022371.contigs.RAST.CDS.2439

97. MOPS transport via ABC system (MOPSabc)
   ATP [cytosol] + H2O [cytosol] + 3-(n-Morpholino)Propanesulfonic Acid [extracellular space] => ADP [cytosol] + H+ [cytosol] + 3-(n-Morpholino)Propanesulfonic Acid [cytosol] + phosphate [cytosol]
   Genes: unknown genes and ERR1022371.contigs.RAST.CDS.7

98. methanesulfonate transport via ABC system (periplasm) (MSO3abc)
   ATP [cytosol] + H2O [cytosol] + methanesulfonate [extracellular space] => ADP [cytosol] + H+ [cytosol] + methanesulfonate [cytosol] + phosphate [cytosol]
   Genes: unknown gene and ERR1022371.contigs.RAST.CDS.7 and unknown gene

99. Sodium Proton Antiporter (H:Na Is 1:1) (NAt3_1)
   H+ [extracellular space] + Sodium [cytosol] <=> H+ [cytosol] + Sodium [extracellular space]
   Genes: ERR1022371.contigs.RAST.CDS.3169 or ERR1022371.contigs.RAST.CDS.2821 or (ERR1022371.contigs.RAST.CDS.2821 and unknown gene)

100. Transport of Ammonium ion (NH4tb), EC 3.2.1.18
   Ammonium [extracellular space] <=> Ammonium [cytosol]

101. NMN permease (NMNP)
   NMN [extracellular space] => NMN [cytosol]
   Genes: ERR1022371.contigs.RAST.CDS.186

102. nitrite transport in via proton symport, reversible (NO2t2r)
   H+ [extracellular space] + Nitrite [extracellular space] <=> H+ [cytosol] + Nitrite [cytosol]
   Genes: ERR1022371.contigs.RAST.CDS.1008 or ERR1022371.contigs.RAST.CDS.1238

103. nitrate transport via ABC system (NO3abc)
   ATP [cytosol] + H2O [cytosol] + Nitrate [extracellular space] => ADP [cytosol] + H+ [cytosol] + Nitrate [cytosol] + phosphate [cytosol]
   Genes: ERR1022371.contigs.RAST.CDS.9

104. O2 transport in via diffusion (O2t5i)
   O2 [extracellular space] => O2 [cytosol]

105. Octadecanoate transport via proton symport (OCDCAt2)
   H+ [extracellular space] + octadecanoate (n-C18:0) [extracellular space] => H+ [cytosol] + octadecanoate (n-C18:0) [cytosol]

106. Lead (Pb+2) ABC transporter (PBt)
   ATP [cytosol] + H2O [cytosol] + Lead [cytosol] => ADP [cytosol] + H+ [cytosol] + Lead [extracellular space] + phosphate [cytosol]
   Genes: ERR1022371.contigs.RAST.CDS.1691 or ERR1022371.contigs.RAST.CDS.1405 or ERR1022371.contigs.RAST.CDS.3338

107. L-phenylalanine reversible transport via proton symport (PHEt2r)
   H+ [extracellular space] + L-phenylalanine [extracellular space] <=> H+ [cytosol] + L-phenylalanine [cytosol]

108. phosphate transport via ABC system (PIabc), EC 3.6.3.27
   ATP [cytosol] + H2O [cytosol] + phosphate [extracellular space] => ADP [cytosol] + H+ [cytosol] + 2 phosphate [cytosol]
   Genes: ERR1022371.contigs.RAST.CDS.1608 and ERR1022371.contigs.RAST.CDS.1607 and ERR1022371.contigs.RAST.CDS.1606 and ERR1022371.contigs.RAST.CDS.1609

109. PIt7ir
   3 Sodium [extracellular space] + phosphate [extracellular space] => 3 Sodium [cytosol] + phosphate [cytosol]
   Genes: ERR1022371.contigs.RAST.CDS.544 or ERR1022371.contigs.RAST.CDS.1056

110. L-proline transport via ABC system (PROabc)
   ATP [cytosol] + H2O [cytosol] + L-proline [extracellular space] => ADP [cytosol] + H+ [cytosol] + phosphate [cytosol] + L-proline [cytosol]
   Genes: ERR1022371.contigs.RAST.CDS.1267

111. Putrescine-ABC transport (PTRCabc), EC 3.6.3.31
   ATP [cytosol] + H2O [cytosol] + Putrescine [extracellular space] => ADP [cytosol] + H+ [cytosol] + phosphate [cytosol] + Putrescine [cytosol]
   Genes: (ERR1022371.contigs.RAST.CDS.1014 or ERR1022371.contigs.RAST.CDS.3059) and unknown genes and ERR1022371.contigs.RAST.CDS.3062 and ERR1022371.contigs.RAST.CDS.3060 and unknown gene and ERR1022371.contigs.RAST.CDS.3061

112. riboflavin transport in via proton symport reversible (RIBFLVt2r)
   H+ [extracellular space] + Riboflavin [extracellular space] <=> H+ [cytosol] + Riboflavin [cytosol]
   Genes: ERR1022371.contigs.RAST.CDS.1984

113. salicin transport via PEP:Pyr PTS (SALCpts)
   Phosphoenolpyruvate [cytosol] + Salicin [extracellular space] => Pyruvate [cytosol] + Salicin 6-phosphate [cytosol]
   Genes: unknown gene and (ERR1022371.contigs.RAST.CDS.3454 or ERR1022371.contigs.RAST.CDS.2592 or ERR1022371.contigs.RAST.CDS.3136 or ERR1022371.contigs.RAST.CDS.2521) and (ERR1022371.contigs.RAST.CDS.3136 or ERR1022371.contigs.RAST.CDS.2592 or ERR1022371.contigs.RAST.CDS.3454 or ERR1022371.contigs.RAST.CDS.2521) and (ERR1022371.contigs.RAST.CDS.2521 or ERR1022371.contigs.RAST.CDS.3136 or ERR1022371.contigs.RAST.CDS.2592 or ERR1022371.contigs.RAST.CDS.3454) and ERR1022371.contigs.RAST.CDS.537

114. D sorbitol transport via PEPPyr PTS (SBTpts)
   Phosphoenolpyruvate [cytosol] + D-glucitol [extracellular space] => Pyruvate [cytosol] + D-Sorbitol 6-phosphate [cytosol]
   Genes: unknown genes and ERR1022371.contigs.RAST.CDS.537 and unknown genes

115. L-serine reversible transport via proton symport (SERt2r)
   H+ [extracellular space] + L-serine [extracellular space] <=> H+ [cytosol] + L-serine [cytosol]

116. Siroheme transport via ABC system (SHEMEabc)
   ATP [cytosol] + H2O [cytosol] + Siroheme [extracellular space] => ADP [cytosol] + H+ [cytosol] + phosphate [cytosol] + Siroheme [cytosol]

117. sulfate transport in via proton symport (SO4t2)
   H+ [extracellular space] + sulfate [extracellular space] <=> H+ [cytosol] + sulfate [cytosol]

118. spermidine transport via ABC system (SPMDabc), EC 3.6.3.31
   ATP [cytosol] + H2O [cytosol] + Spermidine [extracellular space] => ADP [cytosol] + H+ [cytosol] + phosphate [cytosol] + Spermidine [cytosol]
   Genes: ERR1022371.contigs.RAST.CDS.3061 and unknown gene and ERR1022371.contigs.RAST.CDS.3060 and ERR1022371.contigs.RAST.CDS.3062 and unknown genes and (ERR1022371.contigs.RAST.CDS.1014 or ERR1022371.contigs.RAST.CDS.3059)

119. stachyose transport via ABC system (import) (STYSabc)
   ATP [cytosol] + H2O [cytosol] + Stachyose [extracellular space] => ADP [cytosol] + H+ [cytosol] + phosphate [cytosol] + Stachyose [cytosol]

120. succinate transport via proton symport (SUCCt2r)
   H+ [extracellular space] + Succinate [extracellular space] <=> H+ [cytosol] + Succinate [cytosol]

121. sucrose transport via PEP:Pyr PTS (SUCpts), EC 2.7.1.69
   Phosphoenolpyruvate [cytosol] + Sucrose [extracellular space] => Pyruvate [cytosol] + Sucrose 6-phosphate [cytosol]
   Genes: unknown gene and (ERR1022371.contigs.RAST.CDS.1567 or ERR1022371.contigs.RAST.CDS.523 or ERR1022371.contigs.RAST.CDS.3160 or ERR1022371.contigs.RAST.CDS.1507 or ERR1022371.contigs.RAST.CDS.1477 or ERR1022371.contigs.RAST.CDS.1508) and ERR1022371.contigs.RAST.CDS.537 and (ERR1022371.contigs.RAST.CDS.3160 or ERR1022371.contigs.RAST.CDS.1507 or ERR1022371.contigs.RAST.CDS.1508 or ERR1022371.contigs.RAST.CDS.1477 or ERR1022371.contigs.RAST.CDS.1567 or ERR1022371.contigs.RAST.CDS.523)

122. sulfoacetate transport via ABC system (SULFACabc)
   ATP [cytosol] + H2O [cytosol] + sulfoacetate [extracellular space] => ADP [cytosol] + H+ [cytosol] + phosphate [cytosol] + sulfoacetate [cytosol]
   Genes: unknown gene and ERR1022371.contigs.RAST.CDS.7 and unknown gene

123. taurine transport via ABC system (TAURabc), EC 3.6.3.36
   ATP [cytosol] + H2O [cytosol] + Taurine [extracellular space] => ADP [cytosol] + H+ [cytosol] + phosphate [cytosol] + Taurine [cytosol]
   Genes: (ERR1022371.contigs.RAST.CDS.7 and unknown genes or ERR1022371.contigs.RAST.CDS.9

124. Thymidine Transport in via Proton Symport Reversible (THMDt2r)
   H+ [extracellular space] + Thymidine [extracellular space] <=> H+ [cytosol] + Thymidine [cytosol]
   Genes: ERR1022371.contigs.RAST.CDS.1111

125. Thiamine Transport in via Proton Antiport (THMt3)
   H+ [cytosol] + Thiamin [extracellular space] <=> H+ [extracellular space] + Thiamin [cytosol]
   Genes: ERR1022371.contigs.RAST.CDS.3632

126. trehalose transport via PEP:Pyr PTS (TREpts), EC 2.7.1.69
   Phosphoenolpyruvate [cytosol] + Trehalose [extracellular space] => Pyruvate [cytosol] + alpha,alpha-Trehalose 6-phosphate [cytosol]
   Genes: (ERR1022371.contigs.RAST.CDS.3234 or ERR1022371.contigs.RAST.CDS.1273) and unknown gene and (ERR1022371.contigs.RAST.CDS.3234 or ERR1022371.contigs.RAST.CDS.1273) and ERR1022371.contigs.RAST.CDS.537

127. L-tryptophan reversible transport via proton symport (TRPt2r)
   H+ [extracellular space] + L-tryptophan [extracellular space] <=> H+ [cytosol] + L-tryptophan [cytosol]
   Genes: ERR1022371.contigs.RAST.CDS.2092

128. L-tyrosine reversible transport via proton symport (TYRt2r)
   H+ [extracellular space] + L-tyrosine [extracellular space] <=> H+ [cytosol] + L-tyrosine [cytosol]

129. uracil transport in via proton symport (URAt2)
   H+ [extracellular space] + uracil [extracellular space] => H+ [cytosol] + uracil [cytosol]
   Genes: ERR1022371.contigs.RAST.CDS.3632 or ERR1022371.contigs.RAST.CDS.1383

130. Urea Transport via Facilitate Diffusion (UREAt)
   Urea [extracellular space] <=> Urea [cytosol]
   Genes: ERR1022371.contigs.RAST.CDS.2657

131. Uridine Transport in via Proton Symport Reversible (URIt2r)
   H+ [extracellular space] + Uridine [extracellular space] <=> H+ [cytosol] + Uridine [cytosol]
   Genes: ERR1022371.contigs.RAST.CDS.1111

132. L-valine reversible transport via proton symport (VALt2r)
   H+ [extracellular space] + L-valine [extracellular space] <=> H+ [cytosol] + L-valine [cytosol]
   Genes: ERR1022371.contigs.RAST.CDS.1088

133. D-Xylose Reversible Transport (XYLt)
   aldehydo-D-xylose [extracellular space] <=> aldehydo-D-xylose [cytosol]
   Genes: ERR1022371.contigs.RAST.CDS.2034 or ERR1022371.contigs.RAST.CDS.3135

134. zinc transport via ABC system (ZNabc), EC 3.6.3.5
   ATP [cytosol] + H2O [cytosol] + Zinc [extracellular space] => ADP [cytosol] + H+ [cytosol] + phosphate [cytosol] + Zinc [cytosol]
   Genes: unknown gene and ERR1022371.contigs.RAST.CDS.3320 and unknown gene

135. Major Facilitator (Mfs) Tcdb:2.A.18.6.3 (r1144)
   L-glutamate [extracellular space] + Sodium [extracellular space] => L-glutamate [cytosol] + Sodium [cytosol]
   Genes: (ERR1022371.contigs.RAST.CDS.3345 or ERR1022371.contigs.RAST.CDS.2741) or ERR1022371.contigs.RAST.CDS.88

136. Major Facilitator(MFS) TCDB:2.A.1.14.6 (r2137)
   Chloride [extracellular space] <=> Chloride [cytosol]
   Genes: ERR1022371.contigs.RAST.CDS.1414 or ERR1022371.contigs.RAST.CDS.3042

137. Copper transport via ABC system (Cuabc), EC 3.6.3.4
   ATP [cytosol] + Cu2+ [extracellular space] + H2O [cytosol] => ADP [cytosol] + Cu2+ [cytosol] + H+ [cytosol] + phosphate [cytosol]
   Genes: ERR1022371.contigs.RAST.CDS.1691 or ERR1022371.contigs.RAST.CDS.1405 or ERR1022371.contigs.RAST.CDS.3338

138. Copper export via ATPase (Cut1), EC 3.6.3, 3.6.3.4
   ATP [cytosol] + Cu2+ [cytosol] + H2O [cytosol] => ADP [cytosol] + Cu2+ [extracellular space] + H+ [cytosol] + phosphate [cytosol]
   Genes: ERR1022371.contigs.RAST.CDS.1691 or ERR1022371.contigs.RAST.CDS.1405 or ERR1022371.contigs.RAST.CDS.3338

139. potassium transport via uniport reversible (facilitated diffusion) (Kt1r)
   potassium [extracellular space] <=> potassium [cytosol]

140. potassium proton antiporter irreversible (Kt3)
   H+ [extracellular space] + potassium [cytosol] => H+ [cytosol] + potassium [extracellular space]
   Genes: ERR1022371.contigs.RAST.CDS.1877 or ERR1022371.contigs.RAST.CDS.426 or (ERR1022371.contigs.RAST.CDS.722 or ERR1022371.contigs.RAST.CDS.1876 or ERR1022371.contigs.RAST.CDS.427)

141. magnesium transport via ABC system (MG2abc), EC 3.6.3.2
   ATP [cytosol] + H2O [cytosol] + magnesium [extracellular space] => ADP [cytosol] + H+ [cytosol] + magnesium [cytosol] + phosphate [cytosol]

142. magnesium transport in/out via permease (no H+) (MGt5)
   magnesium [cytosol] <=> magnesium [extracellular space]
   Genes: ERR1022371.contigs.RAST.CDS.1115

143. ornithine transport via ABC system (ORNabc), EC 3.6.3.21
   ATP [cytosol] + H2O [cytosol] + Ornithine [extracellular space] => ADP [cytosol] + H+ [cytosol] + Ornithine [cytosol] + phosphate [cytosol]
   Genes: ERR1022371.contigs.RAST.CDS.1651

144. Y+Lat2 Utilized Transport (r1667)
   L-arginine [extracellular space] + Ornithine [cytosol] <=> L-arginine [cytosol] + Ornithine [extracellular space]
   Genes: ERR1022371.contigs.RAST.CDS.3358 or ERR1022371.contigs.RAST.CDS.2287

145. D-ribose transport out via ABC system (RIBABCte)
   ATP [cytosol] + H2O [cytosol] + D-ribose [cytosol] => ADP [cytosol] + H+ [cytosol] + phosphate [cytosol] + D-ribose [extracellular space]
   Genes: ERR1022371.contigs.RAST.CDS.3086 and unknown genes

146. D-ribose transport via ABC system (RIBabc), EC 3.6.3.17
   ATP [cytosol] + H2O [cytosol] + D-ribose [extracellular space] => ADP [cytosol] + H+ [cytosol] + phosphate [cytosol] + D-ribose [cytosol]
   Genes: unknown genes and ERR1022371.contigs.RAST.CDS.3086